Fatty acid metabolism - Sporosarcina psychrophila
KEGG pathway spsy01212
Organism: Sporosarcina psychrophila (Prokaryotes > Bacteria > Bacilli > Sporosarcina)
The steps and any description are KEGG's general ones. This genome's genes are matched to them by orthology.
Class: Pathway map

[Fatty acid biosynthesis, elongation (module M00083, complete in this genome)]
1. Acetyl-[acyl-carrier protein] + Malonyl-[acyl-carrier protein] => Acetoacetyl-[acp]. Acetyl-[acyl-carrier protein] + Malonyl-[acyl-carrier protein] <=> Acetoacetyl-[acp] + CO2 + Acyl-carrier protein (R04355, EC 2.3.1.179). Catalysed by 3-oxoacyl-[acyl-carrier-protein] synthase II: AZE41_07075, AZE41_16950.
2. Acetoacetyl-[acp] => (3R)-3-Hydroxybutanoyl-[acyl-carrier protein]. (3R)-3-Hydroxybutanoyl-[acyl-carrier protein] + NADP+ <=> Acetoacetyl-[acp] + NADPH + H+ (R04533, EC 1.1.1.100). Catalysed by 3-oxoacyl-[acyl-carrier protein] reductase: AZE41_00675, AZE41_06875, AZE41_11430, AZE41_15215, AZE41_15695.
3. (3R)-3-Hydroxybutanoyl-[acyl-carrier protein] => But-2-enoyl-[acyl-carrier protein]. (3R)-3-Hydroxybutanoyl-[acyl-carrier protein] <=> But-2-enoyl-[acyl-carrier protein] + H2O (R04428, EC 4.2.1.59). Catalysed by 3-hydroxyacyl-[acyl-carrier-protein] dehydratase: AZE41_19385.
4. But-2-enoyl-[acyl-carrier protein] => Butyryl-[acp]. Butyryl-[acp] + NAD+ <=> But-2-enoyl-[acyl-carrier protein] + NADH + H+ (R04429, EC 1.3.1.9). Catalysed by enoyl-[acyl-carrier protein] reductase I: AZE41_05835; enoyl-[acyl-carrier protein] reductase II: AZE41_14035. Alternatively: Butyryl-[acp] + NADP+ <=> But-2-enoyl-[acyl-carrier protein] + NADPH + H+ (R04430, EC 1.3.1.10, 1.3.1.104). Catalysed by enoyl-[acyl-carrier protein] reductase I: AZE41_05835; enoyl-[acyl-carrier protein] reductase III: AZE41_03675.
5. Butyryl-[acp] + Malonyl-[acyl-carrier protein] => 3-Oxohexanoyl-[acp]. Butyryl-[acp] + Malonyl-[acyl-carrier protein] <=> 3-Oxohexanoyl-[acp] + CO2 + Acyl-carrier protein (R04952, EC 2.3.1.179). Catalysed by 3-oxoacyl-[acyl-carrier-protein] synthase II: AZE41_07075, AZE41_16950.
6. 3-Oxohexanoyl-[acp] => (3R)-3-Hydroxyhexanoyl-[acyl-carrier protein]. (3R)-3-Hydroxyhexanoyl-[acyl-carrier protein] + NADP+ <=> 3-Oxohexanoyl-[acp] + NADPH + H+ (R04953, EC 1.1.1.100). Catalysed by 3-oxoacyl-[acyl-carrier protein] reductase: AZE41_00675, AZE41_06875, AZE41_11430, AZE41_15215, AZE41_15695.
7. (3R)-3-Hydroxyhexanoyl-[acyl-carrier protein] => trans-Hex-2-enoyl-[acp]. (3R)-3-Hydroxyhexanoyl-[acyl-carrier protein] <=> trans-Hex-2-enoyl-[acp] + H2O (R04954, EC 4.2.1.59). Catalysed by 3-hydroxyacyl-[acyl-carrier-protein] dehydratase: AZE41_19385.
8. trans-Hex-2-enoyl-[acp] => Hexanoyl-[acp]. Hexanoyl-[acp] + NAD+ <=> trans-Hex-2-enoyl-[acp] + NADH + H+ (R04955, EC 1.3.1.9). Catalysed by enoyl-[acyl-carrier protein] reductase I: AZE41_05835; enoyl-[acyl-carrier protein] reductase II: AZE41_14035. Alternatively: Hexanoyl-[acp] + NADP+ <=> trans-Hex-2-enoyl-[acp] + NADPH + H+ (R04956, EC 1.3.1.10, 1.3.1.104). Catalysed by enoyl-[acyl-carrier protein] reductase I: AZE41_05835; enoyl-[acyl-carrier protein] reductase III: AZE41_03675.
9. Hexanoyl-[acp] + Malonyl-[acyl-carrier protein] => 3-Oxooctanoyl-[acp]. Hexanoyl-[acp] + Malonyl-[acyl-carrier protein] <=> 3-Oxooctanoyl-[acp] + CO2 + Acyl-carrier protein (R04957, EC 2.3.1.179). Catalysed by 3-oxoacyl-[acyl-carrier-protein] synthase II: AZE41_07075, AZE41_16950.
10. 3-Oxooctanoyl-[acp] => (3R)-3-Hydroxyoctanoyl-[acyl-carrier protein]. (3R)-3-Hydroxyoctanoyl-[acyl-carrier protein] + NADP+ <=> 3-Oxooctanoyl-[acp] + NADPH + H+ (R04536, EC 1.1.1.100). Catalysed by 3-oxoacyl-[acyl-carrier protein] reductase: AZE41_00675, AZE41_06875, AZE41_11430, AZE41_15215, AZE41_15695.
11. (3R)-3-Hydroxyoctanoyl-[acyl-carrier protein] => trans-Oct-2-enoyl-[acp]. (3R)-3-Hydroxyoctanoyl-[acyl-carrier protein] <=> trans-Oct-2-enoyl-[acp] + H2O (R04537, EC 4.2.1.59). Catalysed by 3-hydroxyacyl-[acyl-carrier-protein] dehydratase: AZE41_19385.
12. trans-Oct-2-enoyl-[acp] => Octanoyl-[acp]. Octanoyl-[acp] + NAD+ <=> trans-Oct-2-enoyl-[acp] + NADH + H+ (R04958, EC 1.3.1.9). Catalysed by enoyl-[acyl-carrier protein] reductase I: AZE41_05835; enoyl-[acyl-carrier protein] reductase II: AZE41_14035. Alternatively: Octanoyl-[acp] + NADP+ <=> trans-Oct-2-enoyl-[acp] + NADPH + H+ (R04959, EC 1.3.1.10, 1.3.1.104). Catalysed by enoyl-[acyl-carrier protein] reductase I: AZE41_05835; enoyl-[acyl-carrier protein] reductase III: AZE41_03675.
13. Octanoyl-[acp] + Malonyl-[acyl-carrier protein] => 3-Oxodecanoyl-[acp]. Octanoyl-[acp] + Malonyl-[acyl-carrier protein] <=> 3-Oxodecanoyl-[acp] + CO2 + Acyl-carrier protein (R04960, EC 2.3.1.179). Catalysed by 3-oxoacyl-[acyl-carrier-protein] synthase II: AZE41_07075, AZE41_16950.
14. 3-Oxodecanoyl-[acp] => (3R)-3-Hydroxydecanoyl-[acyl-carrier protein]. (3R)-3-Hydroxydecanoyl-[acyl-carrier protein] + NADP+ <=> 3-Oxodecanoyl-[acp] + NADPH (R04534, EC 1.1.1.100). Catalysed by 3-oxoacyl-[acyl-carrier protein] reductase: AZE41_00675, AZE41_06875, AZE41_11430, AZE41_15215, AZE41_15695.
15. (3R)-3-Hydroxydecanoyl-[acyl-carrier protein] => trans-Dec-2-enoyl-[acp]. (3R)-3-Hydroxydecanoyl-[acyl-carrier protein] <=> trans-Dec-2-enoyl-[acp] + H2O (R04535, EC 4.2.1.59). Catalysed by 3-hydroxyacyl-[acyl-carrier-protein] dehydratase: AZE41_19385.
16. trans-Dec-2-enoyl-[acp] => Decanoyl-[acp]. Decanoyl-[acp] + NAD+ <=> trans-Dec-2-enoyl-[acp] + NADH + H+ (R04961, EC 1.3.1.9). Catalysed by enoyl-[acyl-carrier protein] reductase I: AZE41_05835; enoyl-[acyl-carrier protein] reductase II: AZE41_14035. Alternatively: Decanoyl-[acp] + NADP+ <=> trans-Dec-2-enoyl-[acp] + NADPH + H+ (R04962, EC 1.3.1.10, 1.3.1.104). Catalysed by enoyl-[acyl-carrier protein] reductase I: AZE41_05835; enoyl-[acyl-carrier protein] reductase III: AZE41_03675.
17. Decanoyl-[acp] + Malonyl-[acyl-carrier protein] => 3-Oxododecanoyl-[acp]. Decanoyl-[acp] + Malonyl-[acyl-carrier protein] <=> 3-Oxododecanoyl-[acp] + CO2 + Acyl-carrier protein (R04963, EC 2.3.1.179). Catalysed by 3-oxoacyl-[acyl-carrier-protein] synthase II: AZE41_07075, AZE41_16950.
18. 3-Oxododecanoyl-[acp] => (3R)-3-Hydroxydodecanoyl-[acyl-carrier protein]. (3R)-3-Hydroxydodecanoyl-[acyl-carrier protein] + NADP+ <=> 3-Oxododecanoyl-[acp] + NADPH + H+ (R04964, EC 1.1.1.100). Catalysed by 3-oxoacyl-[acyl-carrier protein] reductase: AZE41_00675, AZE41_06875, AZE41_11430, AZE41_15215, AZE41_15695.
19. (3R)-3-Hydroxydodecanoyl-[acyl-carrier protein] => trans-Dodec-2-enoyl-[acp]. (3R)-3-Hydroxydodecanoyl-[acyl-carrier protein] <=> trans-Dodec-2-enoyl-[acp] + H2O (R04965, EC 4.2.1.59). Catalysed by 3-hydroxyacyl-[acyl-carrier-protein] dehydratase: AZE41_19385.
20. trans-Dodec-2-enoyl-[acp] => Dodecanoyl-[acyl-carrier protein]. Dodecanoyl-[acyl-carrier protein] + NAD+ <=> trans-Dodec-2-enoyl-[acp] + NADH + H+ (R04724, EC 1.3.1.9). Catalysed by enoyl-[acyl-carrier protein] reductase I: AZE41_05835; enoyl-[acyl-carrier protein] reductase II: AZE41_14035. Alternatively: Dodecanoyl-[acyl-carrier protein] + NADP+ <=> trans-Dodec-2-enoyl-[acp] + NADPH + H+ (R04725, EC 1.3.1.10, 1.3.1.104). Catalysed by enoyl-[acyl-carrier protein] reductase I: AZE41_05835; enoyl-[acyl-carrier protein] reductase III: AZE41_03675.
21. Dodecanoyl-[acyl-carrier protein] + Malonyl-[acyl-carrier protein] => 3-Oxotetradecanoyl-[acp]. Dodecanoyl-[acyl-carrier protein] + Malonyl-[acyl-carrier protein] <=> 3-Oxotetradecanoyl-[acp] + CO2 + Acyl-carrier protein (R04726, EC 2.3.1.179). Catalysed by 3-oxoacyl-[acyl-carrier-protein] synthase II: AZE41_07075, AZE41_16950.
22. 3-Oxotetradecanoyl-[acp] => (3R)-3-Hydroxytetradecanoyl-[acyl-carrier protein]. (3R)-3-Hydroxytetradecanoyl-[acyl-carrier protein] + NADP+ <=> 3-Oxotetradecanoyl-[acp] + NADPH + H+ (R04566, EC 1.1.1.100). Catalysed by 3-oxoacyl-[acyl-carrier protein] reductase: AZE41_00675, AZE41_06875, AZE41_11430, AZE41_15215, AZE41_15695.
23. (3R)-3-Hydroxytetradecanoyl-[acyl-carrier protein] => trans-Tetradec-2-enoyl-[acp]. (3R)-3-Hydroxytetradecanoyl-[acyl-carrier protein] <=> trans-Tetradec-2-enoyl-[acp] + H2O (R04568, EC 4.2.1.59). Catalysed by 3-hydroxyacyl-[acyl-carrier-protein] dehydratase: AZE41_19385.
24. trans-Tetradec-2-enoyl-[acp] => Tetradecanoyl-[acp]. Tetradecanoyl-[acp] + NAD+ <=> trans-Tetradec-2-enoyl-[acp] + NADH + H+ (R04966, EC 1.3.1.9). Catalysed by enoyl-[acyl-carrier protein] reductase I: AZE41_05835; enoyl-[acyl-carrier protein] reductase II: AZE41_14035. Alternatively: Tetradecanoyl-[acp] + NADP+ <=> trans-Tetradec-2-enoyl-[acp] + NADPH + H+ (R04967, EC 1.3.1.10, 1.3.1.104). Catalysed by enoyl-[acyl-carrier protein] reductase I: AZE41_05835; enoyl-[acyl-carrier protein] reductase III: AZE41_03675.
25. Tetradecanoyl-[acp] + Malonyl-[acyl-carrier protein] => 3-Oxohexadecanoyl-[acp]. Tetradecanoyl-[acp] + Malonyl-[acyl-carrier protein] <=> 3-Oxohexadecanoyl-[acp] + CO2 + Acyl-carrier protein (R04968, EC 2.3.1.179). Catalysed by 3-oxoacyl-[acyl-carrier-protein] synthase II: AZE41_07075, AZE41_16950.
26. 3-Oxohexadecanoyl-[acp] => (3R)-3-Hydroxypalmitoyl-[acyl-carrier protein]. (3R)-3-Hydroxypalmitoyl-[acyl-carrier protein] + NADP+ <=> 3-Oxohexadecanoyl-[acp] + NADPH + H+ (R04543, EC 1.1.1.100). Catalysed by 3-oxoacyl-[acyl-carrier protein] reductase: AZE41_00675, AZE41_06875, AZE41_11430, AZE41_15215, AZE41_15695.
27. (3R)-3-Hydroxypalmitoyl-[acyl-carrier protein] => trans-Hexadec-2-enoyl-[acp]. (3R)-3-Hydroxypalmitoyl-[acyl-carrier protein] <=> trans-Hexadec-2-enoyl-[acp] + H2O (R04544, EC 4.2.1.59). Catalysed by 3-hydroxyacyl-[acyl-carrier-protein] dehydratase: AZE41_19385.
28. trans-Hexadec-2-enoyl-[acp] => Hexadecanoyl-[acp]. Hexadecanoyl-[acp] + NAD+ <=> trans-Hexadec-2-enoyl-[acp] + NADH + H+ (R04969, EC 1.3.1.9). Catalysed by enoyl-[acyl-carrier protein] reductase I: AZE41_05835; enoyl-[acyl-carrier protein] reductase II: AZE41_14035. Alternatively: Hexadecanoyl-[acp] + NADP+ <=> trans-Hexadec-2-enoyl-[acp] + NADPH + H+ (R04970, EC 1.3.1.10, 1.3.1.104). Catalysed by enoyl-[acyl-carrier protein] reductase I: AZE41_05835; enoyl-[acyl-carrier protein] reductase III: AZE41_03675.

[beta-Oxidation (module M00087, complete in this genome)]
1. Palmitoyl-CoA => trans-Hexadec-2-enoyl-CoA. Palmitoyl-CoA + FAD <=> trans-Hexadec-2-enoyl-CoA + FADH2 (R01279, EC 1.3.8.7). Catalysed by acyl-CoA dehydrogenase: AZE41_06070, AZE41_20570.
2. trans-Hexadec-2-enoyl-CoA <=> (S)-3-Hydroxyhexadecanoyl-CoA. (S)-3-Hydroxyhexadecanoyl-CoA <=> trans-Hexadec-2-enoyl-CoA + H2O (R04738, EC 4.2.1.17). Catalysed by enoyl-CoA hydratase: AZE41_14090; enoyl-CoA hydratase: AZE41_07255, AZE41_08090.
3. (S)-3-Hydroxyhexadecanoyl-CoA <=> 3-Oxopalmitoyl-CoA. (S)-3-Hydroxyhexadecanoyl-CoA + NAD+ <=> 3-Oxopalmitoyl-CoA + NADH + H+ (R04737, EC 1.1.1.35). Catalysed by 3-hydroxyacyl-CoA dehydrogenase: AZE41_04870.
4. 3-Oxopalmitoyl-CoA <=> Tetradecanoyl-CoA + Acetyl-CoA. Tetradecanoyl-CoA + Acetyl-CoA <=> CoA + 3-Oxopalmitoyl-CoA (R03991, EC 2.3.1.16). Catalysed by acetyl-CoA acyltransferase: AZE41_04875, AZE41_20580.
5. Tetradecanoyl-CoA => trans-Tetradec-2-enoyl-CoA. Tetradecanoyl-CoA + FAD <=> trans-Tetradec-2-enoyl-CoA + FADH2 (R03990, EC 1.3.8.7). Catalysed by acyl-CoA dehydrogenase: AZE41_06070, AZE41_20570.
6. trans-Tetradec-2-enoyl-CoA <=> (S)-3-Hydroxytetradecanoyl-CoA. (S)-3-Hydroxytetradecanoyl-CoA <=> trans-Tetradec-2-enoyl-CoA + H2O (R04740, EC 4.2.1.17). Catalysed by enoyl-CoA hydratase: AZE41_14090; enoyl-CoA hydratase: AZE41_07255, AZE41_08090.
7. (S)-3-Hydroxytetradecanoyl-CoA <=> 3-Oxotetradecanoyl-CoA. (S)-3-Hydroxytetradecanoyl-CoA + NAD+ <=> 3-Oxotetradecanoyl-CoA + NADH (R04739, EC 1.1.1.35). Catalysed by 3-hydroxyacyl-CoA dehydrogenase: AZE41_04870.
8. 3-Oxotetradecanoyl-CoA <=> Lauroyl-CoA + Acetyl-CoA. Lauroyl-CoA + Acetyl-CoA <=> CoA + 3-Oxotetradecanoyl-CoA (R03858, EC 2.3.1.16). Catalysed by acetyl-CoA acyltransferase: AZE41_04875, AZE41_20580.
9. Lauroyl-CoA => 2-trans-Dodecenoyl-CoA. Lauroyl-CoA + FAD <=> 2-trans-Dodecenoyl-CoA + FADH2 (R03857, EC 1.3.8.7). Catalysed by acyl-CoA dehydrogenase: AZE41_06070, AZE41_20570.
10. 2-trans-Dodecenoyl-CoA <=> (S)-3-Hydroxydodecanoyl-CoA. (S)-3-Hydroxydodecanoyl-CoA <=> 2-trans-Dodecenoyl-CoA + H2O (R04170, EC 4.2.1.17). Catalysed by enoyl-CoA hydratase: AZE41_14090; enoyl-CoA hydratase: AZE41_07255, AZE41_08090.
11. (S)-3-Hydroxydodecanoyl-CoA <=> 3-Oxododecanoyl-CoA. (S)-3-Hydroxydodecanoyl-CoA + NAD+ <=> 3-Oxododecanoyl-CoA + NADH + H+ (R04741, EC 1.1.1.35). Catalysed by 3-hydroxyacyl-CoA dehydrogenase: AZE41_04870.
12. 3-Oxododecanoyl-CoA <=> Decanoyl-CoA + Acetyl-CoA. Decanoyl-CoA + Acetyl-CoA <=> CoA + 3-Oxododecanoyl-CoA (R04742, EC 2.3.1.16). Catalysed by acetyl-CoA acyltransferase: AZE41_04875, AZE41_20580.
13. Decanoyl-CoA => trans-Dec-2-enoyl-CoA. Decanoyl-CoA + FAD <=> trans-Dec-2-enoyl-CoA + FADH2 (R04754, EC 1.3.8.7). Catalysed by acyl-CoA dehydrogenase: AZE41_06070, AZE41_20570.
14. trans-Dec-2-enoyl-CoA <=> (S)-Hydroxydecanoyl-CoA. (S)-Hydroxydecanoyl-CoA <=> trans-Dec-2-enoyl-CoA + H2O (R04744, EC 4.2.1.17). Catalysed by enoyl-CoA hydratase: AZE41_14090; enoyl-CoA hydratase: AZE41_07255, AZE41_08090.
15. (S)-Hydroxydecanoyl-CoA <=> 3-Oxodecanoyl-CoA. (S)-Hydroxydecanoyl-CoA + NAD+ <=> 3-Oxodecanoyl-CoA + NADH + H+ (R04743, EC 1.1.1.35). Catalysed by 3-hydroxyacyl-CoA dehydrogenase: AZE41_04870.
16. 3-Oxodecanoyl-CoA <=> Octanoyl-CoA + Acetyl-CoA. Octanoyl-CoA + Acetyl-CoA <=> CoA + 3-Oxodecanoyl-CoA (R03778, EC 2.3.1.16). Catalysed by acetyl-CoA acyltransferase: AZE41_04875, AZE41_20580.
17. Octanoyl-CoA => trans-Oct-2-enoyl-CoA. Octanoyl-CoA + FAD <=> trans-Oct-2-enoyl-CoA + FADH2 (R03777, EC 1.3.8.7). Catalysed by acyl-CoA dehydrogenase: AZE41_06070, AZE41_20570.
18. trans-Oct-2-enoyl-CoA <=> (S)-3-Hydroxyoctanoyl-CoA. (S)-3-Hydroxyoctanoyl-CoA <=> trans-Oct-2-enoyl-CoA + H2O (R04746, EC 4.2.1.17). Catalysed by enoyl-CoA hydratase: AZE41_14090; enoyl-CoA hydratase: AZE41_07255, AZE41_08090.
19. (S)-3-Hydroxyoctanoyl-CoA <=> 3-Oxooctanoyl-CoA. (S)-3-Hydroxyoctanoyl-CoA + NAD+ <=> 3-Oxooctanoyl-CoA + NADH + H+ (R04745, EC 1.1.1.35). Catalysed by 3-hydroxyacyl-CoA dehydrogenase: AZE41_04870.
20. 3-Oxooctanoyl-CoA <=> Hexanoyl-CoA + Acetyl-CoA. Hexanoyl-CoA + Acetyl-CoA <=> CoA + 3-Oxooctanoyl-CoA (R04747, EC 2.3.1.16). Catalysed by acetyl-CoA acyltransferase: AZE41_04875, AZE41_20580.
21. Hexanoyl-CoA => trans-Hex-2-enoyl-CoA. Hexanoyl-CoA + FAD <=> trans-Hex-2-enoyl-CoA + FADH2 (R04751, EC 1.3.8.1, 1.3.8.7). Catalysed by butyryl-CoA dehydrogenase: AZE41_19610; acyl-CoA dehydrogenase: AZE41_06070, AZE41_20570.
22. trans-Hex-2-enoyl-CoA <=> (S)-Hydroxyhexanoyl-CoA. (S)-Hydroxyhexanoyl-CoA <=> trans-Hex-2-enoyl-CoA + H2O (R04749, EC 4.2.1.17). Catalysed by enoyl-CoA hydratase: AZE41_14090.
23. (S)-Hydroxyhexanoyl-CoA <=> 3-Oxohexanoyl-CoA. (S)-Hydroxyhexanoyl-CoA + NAD+ <=> 3-Oxohexanoyl-CoA + NADH + H+ (R04748, EC 1.1.1.35). Catalysed by 3-hydroxyacyl-CoA dehydrogenase: AZE41_04870.
24. 3-Oxohexanoyl-CoA <=> Butanoyl-CoA + Acetyl-CoA. Acetyl-CoA + Butanoyl-CoA <=> CoA + 3-Oxohexanoyl-CoA (R01177, EC 2.3.1.16, 2.3.1.9). Catalysed by acetyl-CoA C-acetyltransferase: AZE41_15075, AZE41_19625; acetyl-CoA acyltransferase: AZE41_04875, AZE41_20580.
25. Butanoyl-CoA <=> Crotonoyl-CoA. Butanoyl-CoA + FAD <=> FADH2 + Crotonoyl-CoA (R01175, EC 1.3.8.1, 1.3.8.7). Catalysed by butyryl-CoA dehydrogenase: AZE41_19610; acyl-CoA dehydrogenase: AZE41_06070, AZE41_20570.
26. Crotonoyl-CoA <=> (S)-3-Hydroxybutanoyl-CoA. (S)-3-Hydroxybutanoyl-CoA <=> Crotonoyl-CoA + H2O (R03026, EC 4.2.1.17). Catalysed by enoyl-CoA hydratase: AZE41_14090; enoyl-CoA hydratase: AZE41_07255, AZE41_08090.
27. (S)-3-Hydroxybutanoyl-CoA <=> Acetoacetyl-CoA. (S)-3-Hydroxybutanoyl-CoA + NAD+ <=> Acetoacetyl-CoA + NADH + H+ (R01975, EC 1.1.1.35). Catalysed by 3-hydroxyacyl-CoA dehydrogenase: AZE41_04870.
28. Acetoacetyl-CoA <=> Acetyl-CoA. 2 Acetyl-CoA <=> CoA + Acetoacetyl-CoA (R00238, EC 2.3.1.16, 2.3.1.9). Catalysed by acetyl-CoA C-acetyltransferase: AZE41_15075, AZE41_19625; acetyl-CoA acyltransferase: AZE41_04875, AZE41_20580.

[Fatty acid biosynthesis, initiation (module M00082, complete in this genome)]
1. Acetyl-CoA => Malonyl-CoA. ATP + Acetyl-CoA + HCO3- <=> ADP + Orthophosphate + Malonyl-CoA (R00742, EC 6.4.1.2). Catalysed by acetyl-CoA carboxylase, biotin carboxylase subunit: AZE41_12500, AZE41_16090, AZE41_18920; acetyl-CoA carboxylase carboxyl transferase subunit alpha: AZE41_07690; acetyl-CoA carboxylase carboxyl transferase subunit beta: AZE41_07685; acetyl-CoA carboxylase biotin carboxyl carrier protein: AZE41_12505, AZE41_16085, AZE41_18925.
2. Malonyl-CoA => Malonyl-[acyl-carrier protein]. Malonyl-CoA + Acyl-carrier protein <=> CoA + Malonyl-[acyl-carrier protein] (R01626, EC 2.3.1.39). Catalysed by [acyl-carrier-protein] S-malonyltransferase: AZE41_15700.
3. From the substrate of step 1: Acetyl-CoA => Acetyl-[acyl-carrier protein]. Reaction R01624. No gene is listed for this step.
4. Acetyl-[acyl-carrier protein] + Malonyl-[acyl-carrier protein] => Acetoacetyl-[acp]. Reaction R04355 (AZE41_07075, AZE41_16950), as in step 1 of module M00083.
Alternative to steps 3-4: Acetyl-CoA + Malonyl-[acyl-carrier protein] => Acetoacetyl-[acp]. Acetyl-CoA + Malonyl-[acyl-carrier protein] <=> Acetoacetyl-[acp] + CoA + CO2 (R10707, EC 2.3.1.180). Catalysed by 3-oxoacyl-[acyl-carrier-protein] synthase III: AZE41_16955.

[Further reactions]
Hexadecanoic acid => Palmitoyl-CoA. ATP + Hexadecanoic acid + CoA <=> AMP + Palmitoyl-CoA + Diphosphate (R01280, EC 6.2.1.3). Catalysed by long-chain-fatty-acid---CoA ligase: AZE41_08080, AZE41_17370, AZE41_17675.
Hexadecanoyl-[acp] => 3-Oxostearoyl-[acp]. Hexadecanoyl-[acp] + Malonyl-[acyl-carrier protein] <=> 3-Oxostearoyl-[acp] + Acyl-carrier protein + CO2 (R07762, EC 2.3.1.179). Catalysed by 3-oxoacyl-[acyl-carrier-protein] synthase II: AZE41_07075, AZE41_16950.
3-Oxostearoyl-[acp] => (3R)-3-Hydroxyoctadecanoyl-[acyl-carrier protein]. 3-Oxostearoyl-[acp] + NADPH + H+ <=> (3R)-3-Hydroxyoctadecanoyl-[acyl-carrier protein] + NADP+ (R07763, EC 1.1.1.100). Catalysed by 3-oxoacyl-[acyl-carrier protein] reductase: AZE41_00675, AZE41_06875, AZE41_11430, AZE41_15215, AZE41_15695.
(3R)-3-Hydroxyoctadecanoyl-[acyl-carrier protein] => (2E)-Octadecenoyl-[acp]. (3R)-3-Hydroxyoctadecanoyl-[acyl-carrier protein] <=> (2E)-Octadecenoyl-[acp] + H2O (R07764, EC 2.3.1.-, 4.2.1.-). Catalysed by 3-hydroxyacyl-[acyl-carrier-protein] dehydratase: AZE41_19385.
(2E)-Octadecenoyl-[acp] => Octadecanoyl-[acyl-carrier protein]. (2E)-Octadecenoyl-[acp] + NADH + H+ <=> Octadecanoyl-[acyl-carrier protein] + NAD+ (R07765, EC 1.3.1.9). Catalysed by enoyl-[acyl-carrier protein] reductase I: AZE41_05835; enoyl-[acyl-carrier protein] reductase II: AZE41_14035.

[Modules complete in this genome]
beta-Oxidation, acyl-CoA synthesis (M00086)
Fatty acid biosynthesis, initiation (M00082)
Fatty acid biosynthesis, elongation (M00083)
beta-Oxidation (M00087)
